Citric Acid Cycle in Trueperella pyogenes TP6375
Subsystem of EMBL GEMs Trueperella pyogenes TP6375, a genome-scale metabolic model of Trueperella pyogenes TP6375. It holds 11 reactions and 12 genes.
The model file names no subsystems; reactions are grouped by the subsystem or pathway that their identifiers have in BiGG, VMH, KEGG or MetaCyc, so a group may be only a fragment of its pathway.

1. Oxoglutarate dehydrogenase (dihydrolipoamide S-succinyltransferase), EC 2.3.1.61
   CoA + S Succinyldihydrolipoamide → Succinyl-CoA + Dihydrolipoamide  (cytosol)
   Genes: WP_025295749.1

2. Succinyl-CoA synthetase (ADP-forming), EC 6.2.1.5
   ATP + CoA + Succinate ⇌ ADP + Phosphate + Succinyl-CoA  (cytosol)
   Genes: WP_025296201.1 and WP_025296202.1

3. Fumarate reductase, EC 1.3.99.1
   2-Demethylmenaquinol 8 + Fumarate → 2-Demethylmenaquinone 8 + Succinate  (cytosol)

4. Fumarase, EC 4.2.1.2
   Fumarate + H2O ⇌ L-Malate  (cytosol)
   Genes: WP_025296005.1 or WP_080312250.1

5. Malate dehydrogenase, EC 1.1.1.37
   L-Malate + NAD+ ⇌ H+ + NADH + Oxaloacetate  (cytosol)
   Genes: WP_025296192.1 or WP_025296975.1 or WP_038102387.1

6. Citrate synthase, EC 2.3.3.3
   Acetyl-CoA + H2O + Oxaloacetate → Citrate + CoA + H+  (cytosol)
   Genes: AN946_RS05085

7. Aconitase, EC 4.2.1.3
   Citrate ⇌ Isocitrate  (cytosol)
   Genes: WP_025295721.1

8. Aconitase (half-reaction B, Isocitrate hydro-lyase), EC 4.2.1.3
   Cis-Aconitate + H2O ⇌ Isocitrate  (cytosol)
   Genes: WP_025295721.1

9. Isocitrate dehydrogenase (NADP), EC 1.1.1.42
   Isocitrate + NADP+ ⇌ 2-Oxoglutarate + CO2 + NADPH  (cytosol)
   Genes: WP_025296327.1

10. 2 oxoglutarate decarboxylase, EC 4.1.1.71
   2-Oxoglutarate + H+ → CO2 + Succinic semialdehyde  (cytosol)
   Genes: WP_025297071.1

11. Aconitase (half-reaction A, Citrate hydro-lyase), EC 4.2.1.3
   Citrate ⇌ Cis-Aconitate + H2O  (cytosol)
   Genes: WP_025295721.1